One subsystem of SRR9220400.asm1 (Gibbons-Lab/2021_microbiome_course_data), a genome-scale metabolic model of an organism or community that the file does not name: 3 reactions and 1 gene.
The model file names no subsystems; reactions are grouped by the subsystem or pathway that their identifiers have in BiGG, VMH, KEGG or MetaCyc, so a group may be only a fragment of its pathway.

reaction | equation | compartment | EC | gene rule | PMID
2 aminoethylphosphonate pyruvate transaminase | 2-Aminoethylphosphonate + Pyruvate <=> L-Alanine + Phosphonoacetaldehyde + H+ | cytosol | - | - | -
Phosphonoaldehyde dehydrogenase   NADH | NADH + O2 + Phosphonoacetaldehyde <=> H2O + NAD+ + Phosphonoacetate | cytosol | - | - | -
Phosphonoacetate hydrolase | H2O + Phosphonoacetate => Acetate + Phosphate | cytosol | - | k141_132_96 | -

Subsystem: Phosphonate and phosphinate metabolism